Purine and Pyrimidine Biosynthesis in Homo sapiens
Subsystem of HS_578T_Zielinski_2017_core (PhysiCelldFBA/dfba_sbml_models), a genome-scale metabolic model of Homo sapiens. It holds 14 reactions and 12 genes.
The model file names no subsystems; reactions are grouped by the subsystem or pathway that their identifiers have in BiGG, VMH, KEGG or MetaCyc, so a group may be only a fragment of its pathway.

1. adenylosuccinate synthase, EC 6.3.4.4
   L-Aspartate + GTP + IMP → N6-(1,2-Dicarboxyethyl)-AMP + GDP + 2 H+ + Phosphate  (cytosol)
   Genes: ADSS2 or ADSS1 or ADSS1

2. phosphoribosylaminoimidazolecarboxamide formyltransferase, EC 2.1.2.3
   10-Formyltetrahydrofolate + 5-Amino-1-(5-Phospho-D-ribosyl)imidazole-4-carboxamide ⇌ 5-Formamido-1-(5-phospho-D-ribosyl)imidazole-4-carboxamide + 5,6,7,8-Tetrahydrofolate  (cytosol)
   Genes: ATIC

3. IMP cyclohydrolase, EC 2.1.2.3, 3.5.4.10
   H2O + IMP ⇌ 5-Formamido-1-(5-phospho-D-ribosyl)imidazole-4-carboxamide  (cytosol)
   Genes: ATIC

4. phosphoribosylglycinamide formyltransferase, EC 2.1.2.2
   10-Formyltetrahydrofolate + N1-(5-Phospho-D-ribosyl)glycinamide ⇌ N2-Formyl-N1-(5-phospho-D-ribosyl)glycinamide + H+ + 5,6,7,8-Tetrahydrofolate  (cytosol)
   Genes: GART or GART

5. phosphoribosylformylglycinamidine synthase, EC 6.3.5.3
   ATP + N2-Formyl-N1-(5-phospho-D-ribosyl)glycinamide + L-Glutamine + H2O → ADP + 2-(Formamido)-N1-(5-phospho-D-ribosyl)acetamidine + L-Glutamate + H+ + Phosphate  (cytosol)
   Genes: PFAS

6. phosphoribosylaminoimidazole synthase, EC 6.3.3.1
   ATP + 2-(Formamido)-N1-(5-phospho-D-ribosyl)acetamidine → ADP + 5-amino-1-(5-phospho-D-ribosyl)imidazole + 2 H+ + Phosphate  (cytosol)
   Genes: GART or GART

7. CTP synthase (glutamine), EC 6.3.4.2
   ATP + L-Glutamine + H2O + UTP → ADP + CTP + L-Glutamate + 2 H+ + Phosphate  (cytosol)
   Genes: CTPS2 or CTPS2

8. dihydroorotase, EC 3.5.2.3
   (S)-Dihydroorotate + H2O ⇌ N-Carbamoyl-L-aspartate + H+  (cytosol)
   Genes: CAD

9. IMP dehydrogenase, EC 1.1.1.205
   H2O + IMP + NAD+ → H+ + NADH + Xanthosine 5'-phosphate  (cytosol)
   Genes: IMPDH1 or IMPDH1 or IMPDH2

10. GMP synthase, EC 6.3.5.2
   ATP + L-Glutamine + H2O + Xanthosine 5'-phosphate → AMP + L-Glutamate + GMP + 2 H+ + Diphosphate  (cytosol)
   Genes: GMPS

11. orotidine-5'-phosphate decarboxylase, EC 4.1.1.23
   H+ + Orotidine 5'-phosphate → CO2 + UMP  (cytosol)
   Genes: UMPS

12. orotate phosphoribosyltransferase, EC 2.4.2.10
   Orotidine 5'-phosphate + Diphosphate ⇌ Orotate + 5-Phospho-alpha-D-ribose 1-diphosphate  (cytosol)
   Genes: UMPS

13. glutamine phosphoribosyldiphosphate amidotransferase, EC 2.4.2.14
   L-Glutamine + H2O + 5-Phospho-alpha-D-ribose 1-diphosphate → L-Glutamate + Diphosphate + 5-Phospho-beta-D-ribosylamine  (cytosol)
   Genes: PPAT

14. phosphoribosylglycinamide synthase, EC 6.3.4.13
   ATP + Glycine + 5-Phospho-beta-D-ribosylamine ⇌ ADP + N1-(5-Phospho-D-ribosyl)glycinamide + H+ + Phosphate  (cytosol)
   Genes: GART or GART

Genes: ADSS2, ADSS1, ATIC, CTPS2, CAD, GART, PPAT, GMPS, IMPDH1, IMPDH2, UMPS, PFAS